One subsystem of Model Exported from COBRA Toolbox (emilpaulitz/PCM), a genome-scale metabolic model of an organism or community that the file does not name: 5926 reactions and 125 genes (part 134 of 223).

reaction | equation | compartment | EC | gene rule | PMID
photosystem II | 2 H2O, water [chloroplast] + 4 H+, proton [chloroplast] + 4 Photon [chloroplast] + 2 Plastoquinone-9 [chloroplast] + 0.00847227 prot_G00024 [chloroplast] + 0.00585607 prot_G00137 [chloroplast] + 0.00852701 prot_G00232 [chloroplast] + 0.0043989 prot_G00284 [chloroplast] + 0.00411388 prot_G00503 [chloroplast] + 0.00354605 prot_G00579 [chloroplast] + 0.00334461 prot_G00816 [chloroplast] + 0.00721216 prot_G01079 [chloroplast] + 0.0106338 prot_G01365 [chloroplast] + 0.0118793 prot_G01575 [chloroplast] + 0.0170967 prot_G01673 [chloroplast] + 0.0033811 prot_G01684 [chloroplast] + 0.0266649 prot_G01698 [chloroplast] + 0.0144323 prot_P56761 [chloroplast] + 0.00342562 prot_P56779 [chloroplast] + 0.00150243 prot_P56781 [chloroplast] + 0.0025454 prot_P56782 [chloroplast] + 0.00239724 prot_P56790 [chloroplast] + 0.00163125 prot_P60129 [chloroplast] + 0.00139477 prot_P61839 [chloroplast] + 0.00161446 prot_P62095 [chloroplast] + 0.00152104 prot_P62100 [chloroplast] + 0.00138054 prot_P62109 [chloroplast] + 0.00172321 prot_P62113 [chloroplast] => O2, oxygen [chloroplast] + 4 H+, proton [thylakoidLumen] + 2 Plastoquinol-9 [chloroplast] | several | 1.10.3.9 | ATTanz_1_CG10110 and ATTanz_1_CG10540 and ATTanz_1_CG11250 and ATTanz_1_CG11570 and ATTanz_1_1G15490 and ATTanz_1_1G42390 and ATTanz_1_1G59910 and ATTanz_1_1G70640 and ATTanz_1_2G14190 and ATTanz_1_2G29960 and ATTanz_1_3G30260 and ATTanz_1_4G28350 and ATTanz_1_5G66040 and AtCg00070 and AtCg00080 and AtCg00220 and AtCg00270 and AtCg00300 and AtCg00550 and AtCg00560 and AtCg00570 and AtCg00580 and AtCg00690 and AtCg00700 | -
photosystem II | 2 H2O, water [chloroplast] + 4 H+, proton [chloroplast] + 4 Photon [chloroplast] + 2 Plastoquinone-9 [chloroplast] + 0.00847227 prot_G00024 [chloroplast] + 0.00585607 prot_G00137 [chloroplast] + 0.00852701 prot_G00232 [chloroplast] + 0.0043989 prot_G00284 [chloroplast] + 0.00411388 prot_G00503 [chloroplast] + 0.00354605 prot_G00579 [chloroplast] + 0.0105973 prot_G00800 [chloroplast] + 0.00334461 prot_G00816 [chloroplast] + 0.00721216 prot_G01079 [chloroplast] + 0.0033811 prot_G01568 [chloroplast] + 0.0170967 prot_G01601 [chloroplast] + 0.0266649 prot_G01696 [chloroplast] + 0.0118793 prot_G01706 [chloroplast] + 0.0144323 prot_P56761 [chloroplast] + 0.00342562 prot_P56779 [chloroplast] + 0.00150243 prot_P56781 [chloroplast] + 0.0025454 prot_P56782 [chloroplast] + 0.00239724 prot_P56790 [chloroplast] + 0.00163125 prot_P60129 [chloroplast] + 0.00139477 prot_P61839 [chloroplast] + 0.00161446 prot_P62095 [chloroplast] + 0.00152104 prot_P62100 [chloroplast] + 0.00138054 prot_P62109 [chloroplast] + 0.00172321 prot_P62113 [chloroplast] => O2, oxygen [chloroplast] + 4 H+, proton [thylakoidLumen] + 2 Plastoquinol-9 [chloroplast] | several | 1.10.3.9 | ATTanz_1_CG10190 and ATTanz_1_CG10590 and ATTanz_1_CG10940 and ATTanz_1_CG11030 and ATTanz_1_1G15490 and ATTanz_1_1G42390 and ATTanz_1_1G59910 and ATTanz_1_1G70640 and ATTanz_1_2G14190 and ATTanz_1_2G29960 and ATTanz_1_3G30260 and ATTanz_1_3G46540 and ATTanz_1_4G28350 and AtCg00070 and AtCg00080 and AtCg00220 and AtCg00270 and AtCg00300 and AtCg00550 and AtCg00560 and AtCg00570 and AtCg00580 and AtCg00690 and AtCg00700 | -
photosystem II | 2 H2O, water [chloroplast] + 4 H+, proton [chloroplast] + 4 Photon [chloroplast] + 2 Plastoquinone-9 [chloroplast] + 0.00847227 prot_G00024 [chloroplast] + 0.00585607 prot_G00137 [chloroplast] + 0.00852701 prot_G00232 [chloroplast] + 0.0043989 prot_G00284 [chloroplast] + 0.00411388 prot_G00503 [chloroplast] + 0.00354605 prot_G00579 [chloroplast] + 0.0105973 prot_G00800 [chloroplast] + 0.00334461 prot_G00816 [chloroplast] + 0.00721216 prot_G01079 [chloroplast] + 0.0033811 prot_G01636 [chloroplast] + 0.0170967 prot_G01639 [chloroplast] + 0.0266649 prot_G01696 [chloroplast] + 0.0118793 prot_G01706 [chloroplast] + 0.0144323 prot_P56761 [chloroplast] + 0.00342562 prot_P56779 [chloroplast] + 0.00150243 prot_P56781 [chloroplast] + 0.0025454 prot_P56782 [chloroplast] + 0.00239724 prot_P56790 [chloroplast] + 0.00163125 prot_P60129 [chloroplast] + 0.00139477 prot_P61839 [chloroplast] + 0.00161446 prot_P62095 [chloroplast] + 0.00152104 prot_P62100 [chloroplast] + 0.00138054 prot_P62109 [chloroplast] + 0.00172321 prot_P62113 [chloroplast] => O2, oxygen [chloroplast] + 4 H+, proton [thylakoidLumen] + 2 Plastoquinol-9 [chloroplast] | several | 1.10.3.9 | ATTanz_1_CG10190 and ATTanz_1_CG10590 and ATTanz_1_CG10930 and ATTanz_1_CG11040 and ATTanz_1_1G15490 and ATTanz_1_1G42390 and ATTanz_1_1G59910 and ATTanz_1_1G70640 and ATTanz_1_2G14190 and ATTanz_1_2G29960 and ATTanz_1_3G30260 and ATTanz_1_3G46540 and ATTanz_1_4G28350 and AtCg00070 and AtCg00080 and AtCg00220 and AtCg00270 and AtCg00300 and AtCg00550 and AtCg00560 and AtCg00570 and AtCg00580 and AtCg00690 and AtCg00700 | -
photosystem II | 2 H2O, water [chloroplast] + 4 H+, proton [chloroplast] + 4 Photon [chloroplast] + 2 Plastoquinone-9 [chloroplast] + 0.00847227 prot_G00024 [chloroplast] + 0.00585607 prot_G00137 [chloroplast] + 0.00852701 prot_G00232 [chloroplast] + 0.0043989 prot_G00284 [chloroplast] + 0.00411388 prot_G00503 [chloroplast] + 0.00354605 prot_G00579 [chloroplast] + 0.0105973 prot_G00800 [chloroplast] + 0.00334461 prot_G00816 [chloroplast] + 0.00721216 prot_G01079 [chloroplast] + 0.0033811 prot_G01568 [chloroplast] + 0.0118793 prot_G01575 [chloroplast] + 0.0266649 prot_G01698 [chloroplast] + 0.0170967 prot_G01717 [chloroplast] + 0.0144323 prot_P56761 [chloroplast] + 0.00342562 prot_P56779 [chloroplast] + 0.00150243 prot_P56781 [chloroplast] + 0.0025454 prot_P56782 [chloroplast] + 0.00239724 prot_P56790 [chloroplast] + 0.00163125 prot_P60129 [chloroplast] + 0.00139477 prot_P61839 [chloroplast] + 0.00161446 prot_P62095 [chloroplast] + 0.00152104 prot_P62100 [chloroplast] + 0.00138054 prot_P62109 [chloroplast] + 0.00172321 prot_P62113 [chloroplast] => O2, oxygen [chloroplast] + 4 H+, proton [thylakoidLumen] + 2 Plastoquinol-9 [chloroplast] | several | 1.10.3.9 | ATTanz_1_CG10110 and ATTanz_1_CG10540 and ATTanz_1_CG10940 and ATTanz_1_CG11150 and ATTanz_1_1G15490 and ATTanz_1_1G42390 and ATTanz_1_1G59910 and ATTanz_1_1G70640 and ATTanz_1_2G14190 and ATTanz_1_2G29960 and ATTanz_1_3G30260 and ATTanz_1_3G46540 and ATTanz_1_4G28350 and AtCg00070 and AtCg00080 and AtCg00220 and AtCg00270 and AtCg00300 and AtCg00550 and AtCg00560 and AtCg00570 and AtCg00580 and AtCg00690 and AtCg00700 | -
photosystem II | 2 H2O, water [chloroplast] + 4 H+, proton [chloroplast] + 4 Photon [chloroplast] + 2 Plastoquinone-9 [chloroplast] + 0.00847227 prot_G00024 [chloroplast] + 0.00585607 prot_G00137 [chloroplast] + 0.00852701 prot_G00232 [chloroplast] + 0.0043989 prot_G00284 [chloroplast] + 0.00411388 prot_G00503 [chloroplast] + 0.00354605 prot_G00579 [chloroplast] + 0.0105973 prot_G00800 [chloroplast] + 0.00334461 prot_G00816 [chloroplast] + 0.00721216 prot_G01079 [chloroplast] + 0.0118793 prot_G01575 [chloroplast] + 0.0170967 prot_G01639 [chloroplast] + 0.0266649 prot_G01698 [chloroplast] + 0.0033811 prot_G01740 [chloroplast] + 0.0144323 prot_P56761 [chloroplast] + 0.00342562 prot_P56779 [chloroplast] + 0.00150243 prot_P56781 [chloroplast] + 0.0025454 prot_P56782 [chloroplast] + 0.00239724 prot_P56790 [chloroplast] + 0.00163125 prot_P60129 [chloroplast] + 0.00139477 prot_P61839 [chloroplast] + 0.00161446 prot_P62095 [chloroplast] + 0.00152104 prot_P62100 [chloroplast] + 0.00138054 prot_P62109 [chloroplast] + 0.00172321 prot_P62113 [chloroplast] => O2, oxygen [chloroplast] + 4 H+, proton [thylakoidLumen] + 2 Plastoquinol-9 [chloroplast] | several | 1.10.3.9 | ATTanz_1_CG10110 and ATTanz_1_CG10540 and ATTanz_1_CG10930 and ATTanz_1_CG11160 and ATTanz_1_1G15490 and ATTanz_1_1G42390 and ATTanz_1_1G59910 and ATTanz_1_1G70640 and ATTanz_1_2G14190 and ATTanz_1_2G29960 and ATTanz_1_3G30260 and ATTanz_1_3G46540 and ATTanz_1_4G28350 and AtCg00070 and AtCg00080 and AtCg00220 and AtCg00270 and AtCg00300 and AtCg00550 and AtCg00560 and AtCg00570 and AtCg00580 and AtCg00690 and AtCg00700 | -
photosystem II | 2 H2O, water [chloroplast] + 4 H+, proton [chloroplast] + 4 Photon [chloroplast] + 2 Plastoquinone-9 [chloroplast] + 0.00847227 prot_G00024 [chloroplast] + 0.00585607 prot_G00137 [chloroplast] + 0.00852701 prot_G00232 [chloroplast] + 0.0043989 prot_G00284 [chloroplast] + 0.00411388 prot_G00503 [chloroplast] + 0.00354605 prot_G00579 [chloroplast] + 0.0105973 prot_G00800 [chloroplast] + 0.00334461 prot_G00816 [chloroplast] + 0.00721216 prot_G01079 [chloroplast] + 0.0118793 prot_G01575 [chloroplast] + 0.0162694 prot_G01576 [chloroplast] + 0.0266649 prot_G01698 [chloroplast] + 0.0033811 prot_G01765 [chloroplast] + 0.0144323 prot_P56761 [chloroplast] + 0.00342562 prot_P56779 [chloroplast] + 0.00150243 prot_P56781 [chloroplast] + 0.0025454 prot_P56782 [chloroplast] + 0.00239724 prot_P56790 [chloroplast] + 0.00163125 prot_P60129 [chloroplast] + 0.00139477 prot_P61839 [chloroplast] + 0.00161446 prot_P62095 [chloroplast] + 0.00152104 prot_P62100 [chloroplast] + 0.00138054 prot_P62109 [chloroplast] + 0.00172321 prot_P62113 [chloroplast] => O2, oxygen [chloroplast] + 4 H+, proton [thylakoidLumen] + 2 Plastoquinol-9 [chloroplast] | several | 1.10.3.9 | ATTanz_1_CG10110 and ATTanz_1_CG10540 and ATTanz_1_CG10730 and ATTanz_1_CG11360 and ATTanz_1_1G15490 and ATTanz_1_1G42390 and ATTanz_1_1G59910 and ATTanz_1_1G70640 and ATTanz_1_2G14190 and ATTanz_1_2G29960 and ATTanz_1_3G30260 and ATTanz_1_3G46540 and ATTanz_1_4G28350 and AtCg00070 and AtCg00080 and AtCg00220 and AtCg00270 and AtCg00300 and AtCg00550 and AtCg00560 and AtCg00570 and AtCg00580 and AtCg00690 and AtCg00700 | -
photosystem II | 2 H2O, water [chloroplast] + 4 H+, proton [chloroplast] + 4 Photon [chloroplast] + 2 Plastoquinone-9 [chloroplast] + 0.00847227 prot_G00024 [chloroplast] + 0.00585607 prot_G00137 [chloroplast] + 0.00852701 prot_G00232 [chloroplast] + 0.0043989 prot_G00284 [chloroplast] + 0.00411388 prot_G00503 [chloroplast] + 0.00354605 prot_G00579 [chloroplast] + 0.0105973 prot_G00800 [chloroplast] + 0.00334461 prot_G00816 [chloroplast] + 0.00721216 prot_G01079 [chloroplast] + 0.0033811 prot_G01568 [chloroplast] + 0.0106965 prot_G01588 [chloroplast] + 0.0266649 prot_G01619 [chloroplast] + 0.0170967 prot_G01639 [chloroplast] + 0.0144323 prot_P56761 [chloroplast] + 0.00342562 prot_P56779 [chloroplast] + 0.00150243 prot_P56781 [chloroplast] + 0.0025454 prot_P56782 [chloroplast] + 0.00239724 prot_P56790 [chloroplast] + 0.00163125 prot_P60129 [chloroplast] + 0.00139477 prot_P61839 [chloroplast] + 0.00161446 prot_P62095 [chloroplast] + 0.00152104 prot_P62100 [chloroplast] + 0.00138054 prot_P62109 [chloroplast] + 0.00172321 prot_P62113 [chloroplast] => O2, oxygen [chloroplast] + 4 H+, proton [thylakoidLumen] + 2 Plastoquinol-9 [chloroplast] | several | 1.10.3.9 | ATTanz_1_CG10360 and ATTanz_1_CG10500 and ATTanz_1_CG10930 and ATTanz_1_CG10940 and ATTanz_1_1G15490 and ATTanz_1_1G42390 and ATTanz_1_1G59910 and ATTanz_1_1G70640 and ATTanz_1_2G14190 and ATTanz_1_2G29960 and ATTanz_1_3G30260 and ATTanz_1_3G46540 and ATTanz_1_4G28350 and AtCg00070 and AtCg00080 and AtCg00220 and AtCg00270 and AtCg00300 and AtCg00550 and AtCg00560 and AtCg00570 and AtCg00580 and AtCg00690 and AtCg00700 | -
photosystem II | 2 H2O, water [chloroplast] + 4 H+, proton [chloroplast] + 4 Photon [chloroplast] + 2 Plastoquinone-9 [chloroplast] + 0.00847227 prot_G00024 [chloroplast] + 0.00585607 prot_G00137 [chloroplast] + 0.00852701 prot_G00232 [chloroplast] + 0.0043989 prot_G00284 [chloroplast] + 0.00411388 prot_G00503 [chloroplast] + 0.00354605 prot_G00579 [chloroplast] + 0.0105973 prot_G00800 [chloroplast] + 0.00334461 prot_G00816 [chloroplast] + 0.00721216 prot_G01079 [chloroplast] + 0.0162694 prot_G01576 [chloroplast] + 0.0118793 prot_G01589 [chloroplast] + 0.0266649 prot_G01698 [chloroplast] + 0.0033811 prot_G01740 [chloroplast] + 0.0144323 prot_P56761 [chloroplast] + 0.00342562 prot_P56779 [chloroplast] + 0.00150243 prot_P56781 [chloroplast] + 0.0025454 prot_P56782 [chloroplast] + 0.00239724 prot_P56790 [chloroplast] + 0.00163125 prot_P60129 [chloroplast] + 0.00139477 prot_P61839 [chloroplast] + 0.00161446 prot_P62095 [chloroplast] + 0.00152104 prot_P62100 [chloroplast] + 0.00138054 prot_P62109 [chloroplast] + 0.00172321 prot_P62113 [chloroplast] => O2, oxygen [chloroplast] + 4 H+, proton [thylakoidLumen] + 2 Plastoquinol-9 [chloroplast] | several | 1.10.3.9 | ATTanz_1_CG10300 and ATTanz_1_CG10540 and ATTanz_1_CG10730 and ATTanz_1_CG11160 and ATTanz_1_1G15490 and ATTanz_1_1G42390 and ATTanz_1_1G59910 and ATTanz_1_1G70640 and ATTanz_1_2G14190 and ATTanz_1_2G29960 and ATTanz_1_3G30260 and ATTanz_1_3G46540 and ATTanz_1_4G28350 and AtCg00070 and AtCg00080 and AtCg00220 and AtCg00270 and AtCg00300 and AtCg00550 and AtCg00560 and AtCg00570 and AtCg00580 and AtCg00690 and AtCg00700 | -
photosystem II | 2 H2O, water [chloroplast] + 4 H+, proton [chloroplast] + 4 Photon [chloroplast] + 2 Plastoquinone-9 [chloroplast] + 0.00847227 prot_G00024 [chloroplast] + 0.00585607 prot_G00137 [chloroplast] + 0.00852701 prot_G00232 [chloroplast] + 0.0043989 prot_G00284 [chloroplast] + 0.00411388 prot_G00503 [chloroplast] + 0.00354605 prot_G00579 [chloroplast] + 0.0105973 prot_G00800 [chloroplast] + 0.00334461 prot_G00816 [chloroplast] + 0.00721216 prot_G01079 [chloroplast] + 0.0118793 prot_G01575 [chloroplast] + 0.0033811 prot_G01636 [chloroplast] + 0.0170967 prot_G01717 [chloroplast] + 0.014829 prot_G01779 [chloroplast] + 0.0144323 prot_P56761 [chloroplast] + 0.00342562 prot_P56779 [chloroplast] + 0.00150243 prot_P56781 [chloroplast] + 0.0025454 prot_P56782 [chloroplast] + 0.00239724 prot_P56790 [chloroplast] + 0.00163125 prot_P60129 [chloroplast] + 0.00139477 prot_P61839 [chloroplast] + 0.00161446 prot_P62095 [chloroplast] + 0.00152104 prot_P62100 [chloroplast] + 0.00138054 prot_P62109 [chloroplast] + 0.00172321 prot_P62113 [chloroplast] => O2, oxygen [chloroplast] + 4 H+, proton [thylakoidLumen] + 2 Plastoquinol-9 [chloroplast] | several | 1.10.3.9 | ATTanz_1_CG10110 and ATTanz_1_CG10430 and ATTanz_1_CG11040 and ATTanz_1_CG11150 and ATTanz_1_1G15490 and ATTanz_1_1G42390 and ATTanz_1_1G59910 and ATTanz_1_1G70640 and ATTanz_1_2G14190 and ATTanz_1_2G29960 and ATTanz_1_3G30260 and ATTanz_1_3G46540 and ATTanz_1_4G28350 and AtCg00070 and AtCg00080 and AtCg00220 and AtCg00270 and AtCg00300 and AtCg00550 and AtCg00560 and AtCg00570 and AtCg00580 and AtCg00690 and AtCg00700 | -
photosystem II | 2 H2O, water [chloroplast] + 4 H+, proton [chloroplast] + 4 Photon [chloroplast] + 2 Plastoquinone-9 [chloroplast] + 0.00847227 prot_G00024 [chloroplast] + 0.00585607 prot_G00137 [chloroplast] + 0.00852701 prot_G00232 [chloroplast] + 0.0043989 prot_G00284 [chloroplast] + 0.00411388 prot_G00503 [chloroplast] + 0.00354605 prot_G00579 [chloroplast] + 0.0105973 prot_G00800 [chloroplast] + 0.00334461 prot_G00816 [chloroplast] + 0.00721216 prot_G01079 [chloroplast] + 0.0118793 prot_G01575 [chloroplast] + 0.0170967 prot_G01601 [chloroplast] + 0.0033811 prot_G01740 [chloroplast] + 0.014829 prot_G01779 [chloroplast] + 0.0144323 prot_P56761 [chloroplast] + 0.00342562 prot_P56779 [chloroplast] + 0.00150243 prot_P56781 [chloroplast] + 0.0025454 prot_P56782 [chloroplast] + 0.00239724 prot_P56790 [chloroplast] + 0.00163125 prot_P60129 [chloroplast] + 0.00139477 prot_P61839 [chloroplast] + 0.00161446 prot_P62095 [chloroplast] + 0.00152104 prot_P62100 [chloroplast] + 0.00138054 prot_P62109 [chloroplast] + 0.00172321 prot_P62113 [chloroplast] => O2, oxygen [chloroplast] + 4 H+, proton [thylakoidLumen] + 2 Plastoquinol-9 [chloroplast] | several | 1.10.3.9 | ATTanz_1_CG10110 and ATTanz_1_CG10430 and ATTanz_1_CG11030 and ATTanz_1_CG11160 and ATTanz_1_1G15490 and ATTanz_1_1G42390 and ATTanz_1_1G59910 and ATTanz_1_1G70640 and ATTanz_1_2G14190 and ATTanz_1_2G29960 and ATTanz_1_3G30260 and ATTanz_1_3G46540 and ATTanz_1_4G28350 and AtCg00070 and AtCg00080 and AtCg00220 and AtCg00270 and AtCg00300 and AtCg00550 and AtCg00560 and AtCg00570 and AtCg00580 and AtCg00690 and AtCg00700 | -
photosystem II | 2 H2O, water [chloroplast] + 4 H+, proton [chloroplast] + 4 Photon [chloroplast] + 2 Plastoquinone-9 [chloroplast] + 0.00847227 prot_G00024 [chloroplast] + 0.00585607 prot_G00137 [chloroplast] + 0.00852701 prot_G00232 [chloroplast] + 0.0043989 prot_G00284 [chloroplast] + 0.00411388 prot_G00503 [chloroplast] + 0.00354605 prot_G00579 [chloroplast] + 0.0105973 prot_G00800 [chloroplast] + 0.00334461 prot_G00816 [chloroplast] + 0.00721216 prot_G01079 [chloroplast] + 0.0033811 prot_G01568 [chloroplast] + 0.0118793 prot_G01575 [chloroplast] + 0.0170967 prot_G01673 [chloroplast] + 0.014829 prot_G01779 [chloroplast] + 0.0144323 prot_P56761 [chloroplast] + 0.00342562 prot_P56779 [chloroplast] + 0.00150243 prot_P56781 [chloroplast] + 0.0025454 prot_P56782 [chloroplast] + 0.00239724 prot_P56790 [chloroplast] + 0.00163125 prot_P60129 [chloroplast] + 0.00139477 prot_P61839 [chloroplast] + 0.00161446 prot_P62095 [chloroplast] + 0.00152104 prot_P62100 [chloroplast] + 0.00138054 prot_P62109 [chloroplast] + 0.00172321 prot_P62113 [chloroplast] => O2, oxygen [chloroplast] + 4 H+, proton [thylakoidLumen] + 2 Plastoquinol-9 [chloroplast] | several | 1.10.3.9 | ATTanz_1_CG10110 and ATTanz_1_CG10430 and ATTanz_1_CG10940 and ATTanz_1_CG11250 and ATTanz_1_1G15490 and ATTanz_1_1G42390 and ATTanz_1_1G59910 and ATTanz_1_1G70640 and ATTanz_1_2G14190 and ATTanz_1_2G29960 and ATTanz_1_3G30260 and ATTanz_1_3G46540 and ATTanz_1_4G28350 and AtCg00070 and AtCg00080 and AtCg00220 and AtCg00270 and AtCg00300 and AtCg00550 and AtCg00560 and AtCg00570 and AtCg00580 and AtCg00690 and AtCg00700 | -
photosystem II | 2 H2O, water [chloroplast] + 4 H+, proton [chloroplast] + 4 Photon [chloroplast] + 2 Plastoquinone-9 [chloroplast] + 0.00847227 prot_G00024 [chloroplast] + 0.00585607 prot_G00137 [chloroplast] + 0.00852701 prot_G00232 [chloroplast] + 0.0043989 prot_G00284 [chloroplast] + 0.00411388 prot_G00503 [chloroplast] + 0.00354605 prot_G00579 [chloroplast] + 0.00334461 prot_G00816 [chloroplast] + 0.00721216 prot_G01079 [chloroplast] + 0.0106338 prot_G01365 [chloroplast] + 0.0106965 prot_G01588 [chloroplast] + 0.0033811 prot_G01664 [chloroplast] + 0.0170967 prot_G01673 [chloroplast] + 0.0266649 prot_G01696 [chloroplast] + 0.0144323 prot_P56761 [chloroplast] + 0.00342562 prot_P56779 [chloroplast] + 0.00150243 prot_P56781 [chloroplast] + 0.0025454 prot_P56782 [chloroplast] + 0.00239724 prot_P56790 [chloroplast] + 0.00163125 prot_P60129 [chloroplast] + 0.00139477 prot_P61839 [chloroplast] + 0.00161446 prot_P62095 [chloroplast] + 0.00152104 prot_P62100 [chloroplast] + 0.00138054 prot_P62109 [chloroplast] + 0.00172321 prot_P62113 [chloroplast] => O2, oxygen [chloroplast] + 4 H+, proton [thylakoidLumen] + 2 Plastoquinol-9 [chloroplast] | several | 1.10.3.9 | ATTanz_1_CG10360 and ATTanz_1_CG10590 and ATTanz_1_CG11250 and ATTanz_1_CG11260 and ATTanz_1_1G15490 and ATTanz_1_1G42390 and ATTanz_1_1G59910 and ATTanz_1_1G70640 and ATTanz_1_2G14190 and ATTanz_1_2G29960 and ATTanz_1_3G30260 and ATTanz_1_4G28350 and ATTanz_1_5G66040 and AtCg00070 and AtCg00080 and AtCg00220 and AtCg00270 and AtCg00300 and AtCg00550 and AtCg00560 and AtCg00570 and AtCg00580 and AtCg00690 and AtCg00700 | -
photosystem II | 2 H2O, water [chloroplast] + 4 H+, proton [chloroplast] + 4 Photon [chloroplast] + 2 Plastoquinone-9 [chloroplast] + 0.00847227 prot_G00024 [chloroplast] + 0.00585607 prot_G00137 [chloroplast] + 0.00852701 prot_G00232 [chloroplast] + 0.0043989 prot_G00284 [chloroplast] + 0.00411388 prot_G00503 [chloroplast] + 0.00354605 prot_G00579 [chloroplast] + 0.0105973 prot_G00800 [chloroplast] + 0.00334461 prot_G00816 [chloroplast] + 0.00721216 prot_G01079 [chloroplast] + 0.0118793 prot_G01575 [chloroplast] + 0.0170967 prot_G01639 [chloroplast] + 0.0033811 prot_G01664 [chloroplast] + 0.014829 prot_G01779 [chloroplast] + 0.0144323 prot_P56761 [chloroplast] + 0.00342562 prot_P56779 [chloroplast] + 0.00150243 prot_P56781 [chloroplast] + 0.0025454 prot_P56782 [chloroplast] + 0.00239724 prot_P56790 [chloroplast] + 0.00163125 prot_P60129 [chloroplast] + 0.00139477 prot_P61839 [chloroplast] + 0.00161446 prot_P62095 [chloroplast] + 0.00152104 prot_P62100 [chloroplast] + 0.00138054 prot_P62109 [chloroplast] + 0.00172321 prot_P62113 [chloroplast] => O2, oxygen [chloroplast] + 4 H+, proton [thylakoidLumen] + 2 Plastoquinol-9 [chloroplast] | several | 1.10.3.9 | ATTanz_1_CG10110 and ATTanz_1_CG10430 and ATTanz_1_CG10930 and ATTanz_1_CG11260 and ATTanz_1_1G15490 and ATTanz_1_1G42390 and ATTanz_1_1G59910 and ATTanz_1_1G70640 and ATTanz_1_2G14190 and ATTanz_1_2G29960 and ATTanz_1_3G30260 and ATTanz_1_3G46540 and ATTanz_1_4G28350 and AtCg00070 and AtCg00080 and AtCg00220 and AtCg00270 and AtCg00300 and AtCg00550 and AtCg00560 and AtCg00570 and AtCg00580 and AtCg00690 and AtCg00700 | -
photosystem II | 2 H2O, water [chloroplast] + 4 H+, proton [chloroplast] + 4 Photon [chloroplast] + 2 Plastoquinone-9 [chloroplast] + 0.00847227 prot_G00024 [chloroplast] + 0.00585607 prot_G00137 [chloroplast] + 0.00852701 prot_G00232 [chloroplast] + 0.0043989 prot_G00284 [chloroplast] + 0.00411388 prot_G00503 [chloroplast] + 0.00354605 prot_G00579 [chloroplast] + 0.0105973 prot_G00800 [chloroplast] + 0.00334461 prot_G00816 [chloroplast] + 0.00721216 prot_G01079 [chloroplast] + 0.0118793 prot_G01575 [chloroplast] + 0.0162694 prot_G01576 [chloroplast] + 0.0033811 prot_G01722 [chloroplast] + 0.014829 prot_G01779 [chloroplast] + 0.0144323 prot_P56761 [chloroplast] + 0.00342562 prot_P56779 [chloroplast] + 0.00150243 prot_P56781 [chloroplast] + 0.0025454 prot_P56782 [chloroplast] + 0.00239724 prot_P56790 [chloroplast] + 0.00163125 prot_P60129 [chloroplast] + 0.00139477 prot_P61839 [chloroplast] + 0.00161446 prot_P62095 [chloroplast] + 0.00152104 prot_P62100 [chloroplast] + 0.00138054 prot_P62109 [chloroplast] + 0.00172321 prot_P62113 [chloroplast] => O2, oxygen [chloroplast] + 4 H+, proton [thylakoidLumen] + 2 Plastoquinol-9 [chloroplast] | several | 1.10.3.9 | ATTanz_1_CG10110 and ATTanz_1_CG10430 and ATTanz_1_CG10730 and ATTanz_1_CG11460 and ATTanz_1_1G15490 and ATTanz_1_1G42390 and ATTanz_1_1G59910 and ATTanz_1_1G70640 and ATTanz_1_2G14190 and ATTanz_1_2G29960 and ATTanz_1_3G30260 and ATTanz_1_3G46540 and ATTanz_1_4G28350 and AtCg00070 and AtCg00080 and AtCg00220 and AtCg00270 and AtCg00300 and AtCg00550 and AtCg00560 and AtCg00570 and AtCg00580 and AtCg00690 and AtCg00700 | -
photosystem II | 2 H2O, water [chloroplast] + 4 H+, proton [chloroplast] + 4 Photon [chloroplast] + 2 Plastoquinone-9 [chloroplast] + 0.00847227 prot_G00024 [chloroplast] + 0.00585607 prot_G00137 [chloroplast] + 0.00852701 prot_G00232 [chloroplast] + 0.0043989 prot_G00284 [chloroplast] + 0.00411388 prot_G00503 [chloroplast] + 0.00354605 prot_G00579 [chloroplast] + 0.0105973 prot_G00800 [chloroplast] + 0.00334461 prot_G00816 [chloroplast] + 0.00721216 prot_G01079 [chloroplast] + 0.0266649 prot_G01619 [chloroplast] + 0.0033811 prot_G01636 [chloroplast] + 0.0170967 prot_G01717 [chloroplast] + 0.0118793 prot_G01726 [chloroplast] + 0.0144323 prot_P56761 [chloroplast] + 0.00342562 prot_P56779 [chloroplast] + 0.00150243 prot_P56781 [chloroplast] + 0.0025454 prot_P56782 [chloroplast] + 0.00239724 prot_P56790 [chloroplast] + 0.00163125 prot_P60129 [chloroplast] + 0.00139477 prot_P61839 [chloroplast] + 0.00161446 prot_P62095 [chloroplast] + 0.00152104 prot_P62100 [chloroplast] + 0.00138054 prot_P62109 [chloroplast] + 0.00172321 prot_P62113 [chloroplast] => O2, oxygen [chloroplast] + 4 H+, proton [thylakoidLumen] + 2 Plastoquinol-9 [chloroplast] | several | 1.10.3.9 | ATTanz_1_CG10040 and ATTanz_1_CG10500 and ATTanz_1_CG11040 and ATTanz_1_CG11150 and ATTanz_1_1G15490 and ATTanz_1_1G42390 and ATTanz_1_1G59910 and ATTanz_1_1G70640 and ATTanz_1_2G14190 and ATTanz_1_2G29960 and ATTanz_1_3G30260 and ATTanz_1_3G46540 and ATTanz_1_4G28350 and AtCg00070 and AtCg00080 and AtCg00220 and AtCg00270 and AtCg00300 and AtCg00550 and AtCg00560 and AtCg00570 and AtCg00580 and AtCg00690 and AtCg00700 | -
photosystem II | 2 H2O, water [chloroplast] + 4 H+, proton [chloroplast] + 4 Photon [chloroplast] + 2 Plastoquinone-9 [chloroplast] + 0.00847227 prot_G00024 [chloroplast] + 0.00585607 prot_G00137 [chloroplast] + 0.00852701 prot_G00232 [chloroplast] + 0.0043989 prot_G00284 [chloroplast] + 0.00411388 prot_G00503 [chloroplast] + 0.00354605 prot_G00579 [chloroplast] + 0.0105973 prot_G00800 [chloroplast] + 0.00334461 prot_G00816 [chloroplast] + 0.00721216 prot_G01079 [chloroplast] + 0.0170967 prot_G01601 [chloroplast] + 0.0266649 prot_G01619 [chloroplast] + 0.0118793 prot_G01726 [chloroplast] + 0.0033811 prot_G01740 [chloroplast] + 0.0144323 prot_P56761 [chloroplast] + 0.00342562 prot_P56779 [chloroplast] + 0.00150243 prot_P56781 [chloroplast] + 0.0025454 prot_P56782 [chloroplast] + 0.00239724 prot_P56790 [chloroplast] + 0.00163125 prot_P60129 [chloroplast] + 0.00139477 prot_P61839 [chloroplast] + 0.00161446 prot_P62095 [chloroplast] + 0.00152104 prot_P62100 [chloroplast] + 0.00138054 prot_P62109 [chloroplast] + 0.00172321 prot_P62113 [chloroplast] => O2, oxygen [chloroplast] + 4 H+, proton [thylakoidLumen] + 2 Plastoquinol-9 [chloroplast] | several | 1.10.3.9 | ATTanz_1_CG10040 and ATTanz_1_CG10500 and ATTanz_1_CG11030 and ATTanz_1_CG11160 and ATTanz_1_1G15490 and ATTanz_1_1G42390 and ATTanz_1_1G59910 and ATTanz_1_1G70640 and ATTanz_1_2G14190 and ATTanz_1_2G29960 and ATTanz_1_3G30260 and ATTanz_1_3G46540 and ATTanz_1_4G28350 and AtCg00070 and AtCg00080 and AtCg00220 and AtCg00270 and AtCg00300 and AtCg00550 and AtCg00560 and AtCg00570 and AtCg00580 and AtCg00690 and AtCg00700 | -
photosystem II | 2 H2O, water [chloroplast] + 4 H+, proton [chloroplast] + 4 Photon [chloroplast] + 2 Plastoquinone-9 [chloroplast] + 0.00847227 prot_G00024 [chloroplast] + 0.00585607 prot_G00137 [chloroplast] + 0.00852701 prot_G00232 [chloroplast] + 0.0043989 prot_G00284 [chloroplast] + 0.00411388 prot_G00503 [chloroplast] + 0.00354605 prot_G00579 [chloroplast] + 0.0105973 prot_G00800 [chloroplast] + 0.00334461 prot_G00816 [chloroplast] + 0.00721216 prot_G01079 [chloroplast] + 0.0033811 prot_G01568 [chloroplast] + 0.0266649 prot_G01619 [chloroplast] + 0.0170967 prot_G01673 [chloroplast] + 0.0118793 prot_G01726 [chloroplast] + 0.0144323 prot_P56761 [chloroplast] + 0.00342562 prot_P56779 [chloroplast] + 0.00150243 prot_P56781 [chloroplast] + 0.0025454 prot_P56782 [chloroplast] + 0.00239724 prot_P56790 [chloroplast] + 0.00163125 prot_P60129 [chloroplast] + 0.00139477 prot_P61839 [chloroplast] + 0.00161446 prot_P62095 [chloroplast] + 0.00152104 prot_P62100 [chloroplast] + 0.00138054 prot_P62109 [chloroplast] + 0.00172321 prot_P62113 [chloroplast] => O2, oxygen [chloroplast] + 4 H+, proton [thylakoidLumen] + 2 Plastoquinol-9 [chloroplast] | several | 1.10.3.9 | ATTanz_1_CG10040 and ATTanz_1_CG10500 and ATTanz_1_CG10940 and ATTanz_1_CG11250 and ATTanz_1_1G15490 and ATTanz_1_1G42390 and ATTanz_1_1G59910 and ATTanz_1_1G70640 and ATTanz_1_2G14190 and ATTanz_1_2G29960 and ATTanz_1_3G30260 and ATTanz_1_3G46540 and ATTanz_1_4G28350 and AtCg00070 and AtCg00080 and AtCg00220 and AtCg00270 and AtCg00300 and AtCg00550 and AtCg00560 and AtCg00570 and AtCg00580 and AtCg00690 and AtCg00700 | -
photosystem II | 2 H2O, water [chloroplast] + 4 H+, proton [chloroplast] + 4 Photon [chloroplast] + 2 Plastoquinone-9 [chloroplast] + 0.00847227 prot_G00024 [chloroplast] + 0.00585607 prot_G00137 [chloroplast] + 0.00852701 prot_G00232 [chloroplast] + 0.0043989 prot_G00284 [chloroplast] + 0.00411388 prot_G00503 [chloroplast] + 0.00354605 prot_G00579 [chloroplast] + 0.0105973 prot_G00800 [chloroplast] + 0.00334461 prot_G00816 [chloroplast] + 0.00721216 prot_G01079 [chloroplast] + 0.0266649 prot_G01619 [chloroplast] + 0.0170967 prot_G01639 [chloroplast] + 0.0033811 prot_G01664 [chloroplast] + 0.0118793 prot_G01726 [chloroplast] + 0.0144323 prot_P56761 [chloroplast] + 0.00342562 prot_P56779 [chloroplast] + 0.00150243 prot_P56781 [chloroplast] + 0.0025454 prot_P56782 [chloroplast] + 0.00239724 prot_P56790 [chloroplast] + 0.00163125 prot_P60129 [chloroplast] + 0.00139477 prot_P61839 [chloroplast] + 0.00161446 prot_P62095 [chloroplast] + 0.00152104 prot_P62100 [chloroplast] + 0.00138054 prot_P62109 [chloroplast] + 0.00172321 prot_P62113 [chloroplast] => O2, oxygen [chloroplast] + 4 H+, proton [thylakoidLumen] + 2 Plastoquinol-9 [chloroplast] | several | 1.10.3.9 | ATTanz_1_CG10040 and ATTanz_1_CG10500 and ATTanz_1_CG10930 and ATTanz_1_CG11260 and ATTanz_1_1G15490 and ATTanz_1_1G42390 and ATTanz_1_1G59910 and ATTanz_1_1G70640 and ATTanz_1_2G14190 and ATTanz_1_2G29960 and ATTanz_1_3G30260 and ATTanz_1_3G46540 and ATTanz_1_4G28350 and AtCg00070 and AtCg00080 and AtCg00220 and AtCg00270 and AtCg00300 and AtCg00550 and AtCg00560 and AtCg00570 and AtCg00580 and AtCg00690 and AtCg00700 | -
photosystem II | 2 H2O, water [chloroplast] + 4 H+, proton [chloroplast] + 4 Photon [chloroplast] + 2 Plastoquinone-9 [chloroplast] + 0.00847227 prot_G00024 [chloroplast] + 0.00585607 prot_G00137 [chloroplast] + 0.00852701 prot_G00232 [chloroplast] + 0.0043989 prot_G00284 [chloroplast] + 0.00411388 prot_G00503 [chloroplast] + 0.00354605 prot_G00579 [chloroplast] + 0.0105973 prot_G00800 [chloroplast] + 0.00334461 prot_G00816 [chloroplast] + 0.00721216 prot_G01079 [chloroplast] + 0.0162694 prot_G01576 [chloroplast] + 0.0266649 prot_G01619 [chloroplast] + 0.0033811 prot_G01722 [chloroplast] + 0.0118793 prot_G01726 [chloroplast] + 0.0144323 prot_P56761 [chloroplast] + 0.00342562 prot_P56779 [chloroplast] + 0.00150243 prot_P56781 [chloroplast] + 0.0025454 prot_P56782 [chloroplast] + 0.00239724 prot_P56790 [chloroplast] + 0.00163125 prot_P60129 [chloroplast] + 0.00139477 prot_P61839 [chloroplast] + 0.00161446 prot_P62095 [chloroplast] + 0.00152104 prot_P62100 [chloroplast] + 0.00138054 prot_P62109 [chloroplast] + 0.00172321 prot_P62113 [chloroplast] => O2, oxygen [chloroplast] + 4 H+, proton [thylakoidLumen] + 2 Plastoquinol-9 [chloroplast] | several | 1.10.3.9 | ATTanz_1_CG10040 and ATTanz_1_CG10500 and ATTanz_1_CG10730 and ATTanz_1_CG11460 and ATTanz_1_1G15490 and ATTanz_1_1G42390 and ATTanz_1_1G59910 and ATTanz_1_1G70640 and ATTanz_1_2G14190 and ATTanz_1_2G29960 and ATTanz_1_3G30260 and ATTanz_1_3G46540 and ATTanz_1_4G28350 and AtCg00070 and AtCg00080 and AtCg00220 and AtCg00270 and AtCg00300 and AtCg00550 and AtCg00560 and AtCg00570 and AtCg00580 and AtCg00690 and AtCg00700 | -
photosystem II | 2 H2O, water [chloroplast] + 4 H+, proton [chloroplast] + 4 Photon [chloroplast] + 2 Plastoquinone-9 [chloroplast] + 0.00847227 prot_G00024 [chloroplast] + 0.00585607 prot_G00137 [chloroplast] + 0.00852701 prot_G00232 [chloroplast] + 0.0043989 prot_G00284 [chloroplast] + 0.00411388 prot_G00503 [chloroplast] + 0.00354605 prot_G00579 [chloroplast] + 0.0105973 prot_G00800 [chloroplast] + 0.00334461 prot_G00816 [chloroplast] + 0.00721216 prot_G01079 [chloroplast] + 0.0162694 prot_G01576 [chloroplast] + 0.0106965 prot_G01588 [chloroplast] + 0.0033811 prot_G01636 [chloroplast] + 0.0266649 prot_G01696 [chloroplast] + 0.0144323 prot_P56761 [chloroplast] + 0.00342562 prot_P56779 [chloroplast] + 0.00150243 prot_P56781 [chloroplast] + 0.0025454 prot_P56782 [chloroplast] + 0.00239724 prot_P56790 [chloroplast] + 0.00163125 prot_P60129 [chloroplast] + 0.00139477 prot_P61839 [chloroplast] + 0.00161446 prot_P62095 [chloroplast] + 0.00152104 prot_P62100 [chloroplast] + 0.00138054 prot_P62109 [chloroplast] + 0.00172321 prot_P62113 [chloroplast] => O2, oxygen [chloroplast] + 4 H+, proton [thylakoidLumen] + 2 Plastoquinol-9 [chloroplast] | several | 1.10.3.9 | ATTanz_1_CG10360 and ATTanz_1_CG10590 and ATTanz_1_CG10730 and ATTanz_1_CG11040 and ATTanz_1_1G15490 and ATTanz_1_1G42390 and ATTanz_1_1G59910 and ATTanz_1_1G70640 and ATTanz_1_2G14190 and ATTanz_1_2G29960 and ATTanz_1_3G30260 and ATTanz_1_3G46540 and ATTanz_1_4G28350 and AtCg00070 and AtCg00080 and AtCg00220 and AtCg00270 and AtCg00300 and AtCg00550 and AtCg00560 and AtCg00570 and AtCg00580 and AtCg00690 and AtCg00700 | -
photosystem II | 2 H2O, water [chloroplast] + 4 H+, proton [chloroplast] + 4 Photon [chloroplast] + 2 Plastoquinone-9 [chloroplast] + 0.00847227 prot_G00024 [chloroplast] + 0.00585607 prot_G00137 [chloroplast] + 0.00852701 prot_G00232 [chloroplast] + 0.0043989 prot_G00284 [chloroplast] + 0.00411388 prot_G00503 [chloroplast] + 0.00354605 prot_G00579 [chloroplast] + 0.0105973 prot_G00800 [chloroplast] + 0.00334461 prot_G00816 [chloroplast] + 0.00721216 prot_G01079 [chloroplast] + 0.0162694 prot_G01576 [chloroplast] + 0.0118793 prot_G01589 [chloroplast] + 0.0033811 prot_G01664 [chloroplast] + 0.014829 prot_G01779 [chloroplast] + 0.0144323 prot_P56761 [chloroplast] + 0.00342562 prot_P56779 [chloroplast] + 0.00150243 prot_P56781 [chloroplast] + 0.0025454 prot_P56782 [chloroplast] + 0.00239724 prot_P56790 [chloroplast] + 0.00163125 prot_P60129 [chloroplast] + 0.00139477 prot_P61839 [chloroplast] + 0.00161446 prot_P62095 [chloroplast] + 0.00152104 prot_P62100 [chloroplast] + 0.00138054 prot_P62109 [chloroplast] + 0.00172321 prot_P62113 [chloroplast] => O2, oxygen [chloroplast] + 4 H+, proton [thylakoidLumen] + 2 Plastoquinol-9 [chloroplast] | several | 1.10.3.9 | ATTanz_1_CG10300 and ATTanz_1_CG10430 and ATTanz_1_CG10730 and ATTanz_1_CG11260 and ATTanz_1_1G15490 and ATTanz_1_1G42390 and ATTanz_1_1G59910 and ATTanz_1_1G70640 and ATTanz_1_2G14190 and ATTanz_1_2G29960 and ATTanz_1_3G30260 and ATTanz_1_3G46540 and ATTanz_1_4G28350 and AtCg00070 and AtCg00080 and AtCg00220 and AtCg00270 and AtCg00300 and AtCg00550 and AtCg00560 and AtCg00570 and AtCg00580 and AtCg00690 and AtCg00700 | -
photosystem II | 2 H2O, water [chloroplast] + 4 H+, proton [chloroplast] + 4 Photon [chloroplast] + 2 Plastoquinone-9 [chloroplast] + 0.00847227 prot_G00024 [chloroplast] + 0.00585607 prot_G00137 [chloroplast] + 0.00852701 prot_G00232 [chloroplast] + 0.0043989 prot_G00284 [chloroplast] + 0.00411388 prot_G00503 [chloroplast] + 0.00354605 prot_G00579 [chloroplast] + 0.0105973 prot_G00800 [chloroplast] + 0.00334461 prot_G00816 [chloroplast] + 0.00721216 prot_G01079 [chloroplast] + 0.0162694 prot_G01576 [chloroplast] + 0.0033811 prot_G01664 [chloroplast] + 0.0266649 prot_G01698 [chloroplast] + 0.0118793 prot_G01706 [chloroplast] + 0.0144323 prot_P56761 [chloroplast] + 0.00342562 prot_P56779 [chloroplast] + 0.00150243 prot_P56781 [chloroplast] + 0.0025454 prot_P56782 [chloroplast] + 0.00239724 prot_P56790 [chloroplast] + 0.00163125 prot_P60129 [chloroplast] + 0.00139477 prot_P61839 [chloroplast] + 0.00161446 prot_P62095 [chloroplast] + 0.00152104 prot_P62100 [chloroplast] + 0.00138054 prot_P62109 [chloroplast] + 0.00172321 prot_P62113 [chloroplast] => O2, oxygen [chloroplast] + 4 H+, proton [thylakoidLumen] + 2 Plastoquinol-9 [chloroplast] | several | 1.10.3.9 | ATTanz_1_CG10190 and ATTanz_1_CG10540 and ATTanz_1_CG10730 and ATTanz_1_CG11260 and ATTanz_1_1G15490 and ATTanz_1_1G42390 and ATTanz_1_1G59910 and ATTanz_1_1G70640 and ATTanz_1_2G14190 and ATTanz_1_2G29960 and ATTanz_1_3G30260 and ATTanz_1_3G46540 and ATTanz_1_4G28350 and AtCg00070 and AtCg00080 and AtCg00220 and AtCg00270 and AtCg00300 and AtCg00550 and AtCg00560 and AtCg00570 and AtCg00580 and AtCg00690 and AtCg00700 | -
photosystem II | 2 H2O, water [chloroplast] + 4 H+, proton [chloroplast] + 4 Photon [chloroplast] + 2 Plastoquinone-9 [chloroplast] + 0.00847227 prot_G00024 [chloroplast] + 0.00585607 prot_G00137 [chloroplast] + 0.00852701 prot_G00232 [chloroplast] + 0.0043989 prot_G00284 [chloroplast] + 0.00411388 prot_G00503 [chloroplast] + 0.00354605 prot_G00579 [chloroplast] + 0.00334461 prot_G00816 [chloroplast] + 0.00721216 prot_G01079 [chloroplast] + 0.0106338 prot_G01365 [chloroplast] + 0.0106965 prot_G01588 [chloroplast] + 0.0266649 prot_G01696 [chloroplast] + 0.0033811 prot_G01740 [chloroplast] + 0.0167511 prot_G01767 [chloroplast] + 0.0144323 prot_P56761 [chloroplast] + 0.00342562 prot_P56779 [chloroplast] + 0.00150243 prot_P56781 [chloroplast] + 0.0025454 prot_P56782 [chloroplast] + 0.00239724 prot_P56790 [chloroplast] + 0.00163125 prot_P60129 [chloroplast] + 0.00139477 prot_P61839 [chloroplast] + 0.00161446 prot_P62095 [chloroplast] + 0.00152104 prot_P62100 [chloroplast] + 0.00138054 prot_P62109 [chloroplast] + 0.00172321 prot_P62113 [chloroplast] => O2, oxygen [chloroplast] + 4 H+, proton [thylakoidLumen] + 2 Plastoquinol-9 [chloroplast] | several | 1.10.3.9 | ATTanz_1_CG10360 and ATTanz_1_CG10590 and ATTanz_1_CG11160 and ATTanz_1_CG11350 and ATTanz_1_1G15490 and ATTanz_1_1G42390 and ATTanz_1_1G59910 and ATTanz_1_1G70640 and ATTanz_1_2G14190 and ATTanz_1_2G29960 and ATTanz_1_3G30260 and ATTanz_1_4G28350 and ATTanz_1_5G66040 and AtCg00070 and AtCg00080 and AtCg00220 and AtCg00270 and AtCg00300 and AtCg00550 and AtCg00560 and AtCg00570 and AtCg00580 and AtCg00690 and AtCg00700 | -

Subsystem: Lightreactions